# Cardiolipin Biosynthesis CL(8:0/16:0/i-16:0/i-21:0) (SMP0234547)

Organism: Homo sapiens
Category: Metabolite Pathway / Metabolic

## Reactions among these elements
1. Dihydroxyacetone phosphate + NADH => Glycerol 3-phosphate + NAD; catalyst: Glycerol-3-phosphate dehydrogenase [NAD(+)], cytoplasmic (GPD1)
2. Octanoyl-CoA + Glycerol 3-phosphate => Coenzyme A + LysoPA(8:0/0:0); catalyst: Glycerol-3-phosphate acyltransferase (GPAM)

## Proteins
Glycerol-3-phosphate dehydrogenase [NAD(+)], cytoplasmic (GPD1, P21695); 1-Acyl-sn-glycerol-3-phosphate acyltransferase epsilon (AGPAT5, Q9NUQ2); Phosphatidate cytidylyltransferase 2 (CDS2, O95674); CDP-diacylglycerol--glycerol-3-phosphate 3-phosphatidyltransferase, mitochondrial (PGS1, Q32NB8); Phosphatidylglycerophosphatase and protein-tyrosine phosphatase 1 (PTPMT1, Q8WUK0); Cardiolipin synthase (CRLS1, Q9UJA2); Glycerol-3-phosphate acyltransferase

## Genes in the diagram
GPAM

## Metabolites
CDP-DG(i-16:0/i-21:0); Coenzyme A; Cytidine monophosphate; Cytidine triphosphate; Dihydroxyacetone phosphate; Glycerol 3-phosphate; Hydrogen Ion; LysoPA(8:0/0:0); NAD; NADH; Octanoyl-CoA; PA(8:0/16:0); PG(16:0/16:0); Phosphate; Pyrophosphate; Water

## Description
Cardiolipin (CL) is an important component of the inner mitochondrial membrane where it constitutes about 20% of the total lipid composition. It is essential for the optimal function of numerous enzymes that are involved in mitochondrial energy metabolism (Wikipedia). Cardiolipin biosynthesis occurs mainly in the mitochondria, but there also exists an alternative synthesis route for CDP-diacylglycerol that takes place in the endoplasmic reticulum. This second route may supplement this pathway. All membrane-localized enzymes are coloured dark green in the image. First, dihydroxyacetone phosphate (or glycerone phosphate) from glycolysis is used by the cytosolic enzyme glycerol-3-phosphate dehydrogenase [NAD(+)] to synthesize sn-glycerol 3-phosphate. Second, the mitochondrial outer membrane enzyme glycerol-3-phosphate acyltransferase esterifies an acyl-group to the sn-1 position of sn-glycerol 3-phosphate to form 1-acyl-sn-glycerol 3-phosphate (lysophosphatidic acid or LPA). Third, the enzyme 1-acyl-sn-glycerol-3-phosphate acyltransferase converts LPA into phosphatidic acid (PA or 1,2-diacyl-sn-glycerol 3-phosphate) by esterifying an acyl-group to the sn-2 position of the glycerol backbone. PA is then transferred to the inner mitochondrial membrane to continue cardiolipin synthesis. Fourth, magnesium-dependent phosphatidate cytidylyltransferase catalyzes the conversion of PA into CDP-diacylglycerol. Fifth, CDP-diacylglycerol--glycerol-3-phosphate 3-phosphatidyltransferase synthesizes phosphatidylglycerophosphate (PGP). Sixth, phosphatidylglycerophosphatase and protein-tyrosine phosphatase dephosphorylates PGP to form phosphatidylglycerol (PG). Last, cardiolipin synthase catalyzes the synthesis of cardiolipin by transferring a phosphatidyl group from a second CDP-diacylglycerol to PG. It requires a divalent metal cation cofactor.

## References
PMID 16678169, PMID 21173190, PMID 22409430, PMID 16460752, PMID 24549054, PMID 7772607, PMID 14702039, PMID 17974005